One subsystem of TBepi2754 (celawson87/reverseEcology), a genome-scale metabolic model of an organism or community that the file does not name: 3 reactions and 3 genes.
The model file names no subsystems; reactions are grouped by the subsystem or pathway that their identifiers have in BiGG, VMH, KEGG or MetaCyc, so a group may be only a fragment of its pathway.

reaction | equation | compartment | EC | gene rule | PMID
(S)-Malate:NADP+ oxidoreductase(oxaloacetate-decarboxylating) | L-Malate + NADP → CO2 + Pyruvate + NADPH | cytosol | 1.1.1.40 | TBepi2754_CDS_2189 | -
ATP:pyruvate,orthophosphate phosphotransferase | Pyruvate + ATP + Phosphate + H+ ⇌ PPi + Phosphoenolpyruvate + AMP | cytosol | 2.7.9.1 | TBepi2754_CDS_2728 | -
Orthophosphate:oxaloacetate carboxyl-lyase (phosphorylating) | Oxaloacetate + Phosphate + 2 H+ ⇌ H2O + Phosphoenolpyruvate + CO2 | cytosol | 4.1.1.31 | TBepi2754_CDS_1572 | -

Genes: TBepi2754_CDS_2189, TBepi2754_CDS_1572, TBepi2754_CDS_2728

Subsystem: Pyruvate metabolism